# De Novo Triacylglycerol Biosynthesis TG(16:0/24:1(15Z)/16:1(9Z)) (SMP0151971)

Organism: Bos taurus
Category: Metabolite Pathway / Metabolic
Propagated by homology from SMP0017931

## Summary
A triglyceride (TG, triacylglycerol, TAG, or triacylglyceride) is an ester derived from glycerol and three fatty acids. Triglycerides are the main constituents of body fat in humans and other animals, as well as vegetable fat. They are also present in the blood to enable the bidirectional transference of adipose fat and blood glucose from the liver, and are a major component of human skin oils. (Wikipedia) De novo biosynthesis of triglycerides is also known as the phosphatidic acid pathway, and it is mainly associated with the liver and adipose tissue. All membrane-localized enzymes are coloured dark green in the image. First, dihydroxyacetone phosphate (or glycerone phosphate) from glycolysis is used by the cytosolic enzyme glycerol-3-phosphate dehydrogenase [NAD(+)] to synthesize sn-glycerol 3-phosphate. Second, the mitochondrial outer membrane enzyme glycerol-3-phosphate acyltransferase esterifies an acyl-group to the sn-1 position of sn-glycerol 3-phosphate to form 1-acyl-sn-glycerol 3-phosphate (lysophosphatidic acid or LPA). The next three steps are localized to the endoplasmic reticulum membrane. The enzyme 1-acyl-sn-glycerol-3-phosphate acyltransferase converts LPA into phosphatidic acid (1,2-diacyl-sn-glycerol 3-phosphate) by esterifying an acyl-group to the sn-2 position of the glycerol backbone. Next, magnesium-dependent phosphatidate phosphatase catalyzes the conversion of phosphatidic acid into diacylglycerol. Last, the enzyme diacylglycerol O-acyltransferase synthesizes triacylglycerol from diacylglycerol and a fatty acyl-CoA.

## Reactions among these elements
1. Dihydroxyacetone phosphate + NADH => Glycerol 3-phosphate + NAD; catalyst: Glycerol-3-phosphate dehydrogenase [NAD(+)], cytoplasmic (GPD1)
2. LysoPA(16:0/0:0) + Nervonoyl-CoA => Coenzyme A + PA(16:0/24:1(15Z)); catalyst: 1-Acyl-sn-glycerol-3-phosphate acyltransferase (AGPAT1)
3. PA(16:0/24:1(15Z)) + Water => DG(16:0/24:1(15Z)/0:0) + Phosphate; catalyst: Phosphatidate phosphatase
4. DG(16:0/24:1(15Z)/0:0) + Palmitoleyl-CoA => TG(16:0/24:1(15Z)/16:1(9Z)) + Coenzyme A; catalyst: Diacylglycerol O-acyltransferase

## Proteins
Glycerol-3-phosphate dehydrogenase [NAD(+)], cytoplasmic (GPD1, Q5EA88)

## Metabolites
Coenzyme A; DG(16:0/24:1(15Z)/0:0); Dihydroxyacetone phosphate; Glycerol 3-phosphate; Hydrogen Ion; LysoPA(16:0/0:0); NAD; NADH; Nervonoyl-CoA; PA(16:0/24:1(15Z)); Palmitoleyl-CoA; Phosphate; TG(16:0/24:1(15Z)/16:1(9Z)); Water

## References
PMID 16305752, PMID 16276094, PMID 11860120, PMID 19393038, PMID 11827942, PMID 12077321